Transport in Shewanella violacea DSS12
Subsystem of KBase model GCF_000091325.1, a genome-scale metabolic model of Shewanella violacea DSS12. It holds 40 reactions and 49 genes.
The model file names no subsystems; reactions are grouped by the subsystem or pathway that their identifiers have in BiGG, VMH, KEGG or MetaCyc, so a group may be only a fragment of its pathway.

- H2O [cytosol] + ATP [cytosol] + Pb [cytosol] -> ADP [cytosol] + Phosphate [cytosol] + H+ [cytosol] + Pb [extracellular space]. Lead (Pb+2) ABC transporter, encoded by SVI_RS14560.
- H+ [extracellular space] + ARSENOBETAINE [extracellular space] <-> H+ [cytosol] + ARSENOBETAINE [cytosol]. arsenobetaine transport in via proton symport, encoded by SVI_RS04990.
- PPi [cytosol] + H+ [cytosol] -> PPi [extracellular space] + H+ [extracellular space]. phosphate ABC transporter permease protein, encoded by SVI_RS02545.
- Phosphoenolpyruvate [cytosol] + Salicin [extracellular space] <-> Pyruvate [cytosol] + Salicin-6P [cytosol]. salicin transport via PEP:Pyr PTS, encoded by SVI_RS09120.
- H+ [extracellular space] + L-Leucine [extracellular space] <-> H+ [cytosol] + L-Leucine [cytosol]. Branched chain amino acid:H+ symporter (Leucine), encoded by SVI_RS05025 and SVI_RS03455.
- NH3 [extracellular space] <-> NH3 [cytosol]. Ammonia transport via diffusion, encoded by SVI_RS16855 and SVI_RS03620.
- 0.5 O2 [cytosol] + 2.5 H+ [cytosol] + Ubiquinol-8 [cytosol] -> H2O [cytosol] + 2.5 H+ [extracellular space] + Ubiquinone-8 [cytosol]. cytochrome oxidase bo3 (ubiquinol-8: 2.5 protons), encoded by SVI_RS20525 or SVI_RS20515 or SVI_RS20510 or SVI_RS20520 or (SVI_RS06420 and SVI_RS06425) or SVI_RS12950 or (SVI_RS02300 and SVI_RS02305) or (SVI_RS02520 and SVI_RS02525).
- H+ [extracellular space] + Palmitate [extracellular space] <-> H+ [cytosol] + Palmitate [cytosol]. Hexadecanoate transport via proton symport, encoded by SVI_RS19125 and SVI_RS13740.
- H+ [extracellular space] + L-Isoleucine [extracellular space] <-> H+ [cytosol] + L-Isoleucine [cytosol]. Branched chain amino acid:H+ symporter (Isoleucine), encoded by SVI_RS05025 and SVI_RS03455.
- L-Serine [extracellular space] + H+ [extracellular space] <-> L-Serine [cytosol] + H+ [cytosol]. SERt2 (EC 2.A.42.-.-), encoded by SVI_RS03340.
- H2O [cytosol] + ATP [cytosol] + Vitamin B12r [extracellular space] -> ADP [cytosol] + Phosphate [cytosol] + H+ [cytosol] + Vitamin B12r [cytosol]. ATP phosphohydrolase (vitamin B12-importing) (EC 3.6.3.33), encoded by SVI_RS03150 and SVI_RS03110.
- H2O [cytosol] + ATP [cytosol] + Thyminose [extracellular space] -> ADP [cytosol] + Phosphate [cytosol] + H+ [cytosol] + Thyminose [cytosol]. monosaccharide-transporting ATPase (EC 3.6.3.17), encoded by SVI_RS03005 and SVI_RS03020 and SVI_RS03010 and SVI_RS03015.
- Phosphate [cytosol] + H+ [cytosol] -> Phosphate [extracellular space] + H+ [extracellular space]. Inorganic phosphate transporter (EC 2.A.20.-.-), encoded by SVI_RS02545.
- Zn2+ [cytosol] + H+ [extracellular space] + K+ [extracellular space] <-> Zn2+ [extracellular space] + H+ [cytosol] + K+ [cytosol]. ZN2t4, encoded by SVI_RS10925.
- L-Tryptophan [extracellular space] + H+ [extracellular space] <-> L-Tryptophan [cytosol] + H+ [cytosol]. L-tryptophan transport in via proton symport (EC 2.A.3.1.-), encoded by SVI_RS00910.
- H+ [cytosol] + Na+ [extracellular space] <-> H+ [extracellular space] + Na+ [cytosol]. Proton sodium antiport, encoded by SVI_RS11330 or SVI_RS04355 or SVI_RS01835 or (SVI_RS01835 and SVI_RS18520).
- H+ [extracellular space] + BET [extracellular space] <-> H+ [cytosol] + BET [cytosol]. Glycine betaine transport via proton symport, reversible (EC 2.A.1.6.-), encoded by SVI_RS04990.
- H+ [extracellular space] + Myristic acid [extracellular space] <-> H+ [cytosol] + Myristic acid [cytosol]. Tetradecanoate transport via proton symport, encoded by SVI_RS19125 and SVI_RS13740.
- Co2+ [cytosol] <-> Co2+ [extracellular space]. cobalt transport in/out via permease (no H+), encoded by SVI_RS08130.
- H2O [cytosol] + ATP [cytosol] + Nitrate [extracellular space] -> ADP [cytosol] + Phosphate [cytosol] + H+ [cytosol] + Nitrate [cytosol]. nitrate-transporting ATPase (EC 3.6.3.26, 7.3.2.e), encoded by SVI_RS06140.
- H+ [extracellular space] + Nitrate [extracellular space] <-> H+ [cytosol] + Nitrate [cytosol]. nitrate transport in via proton symport, encoded by SVI_RS12765.
- H+ [extracellular space] + K+ [extracellular space] + Cd2+ [cytosol] <-> H+ [cytosol] + K+ [cytosol] + Cd2+ [extracellular space]. cadminum transport out via antiport, encoded by SVI_RS10925.
- H+ [extracellular space] + HYXN [extracellular space] <-> H+ [cytosol] + HYXN [cytosol]. Hypoxanthine ion-coupled transport, encoded by SVI_RS15675 and SVI_RS15305.
- Sulfate [extracellular space] + H+ [extracellular space] <-> Sulfate [cytosol] + H+ [cytosol]. sulfate transport in via proton symport (EC 2.A.53.-.-), encoded by SVI_RS12115.
- 0.5 O2 [cytosol] + 6 H+ [cytosol] + 2 Cytochrome c2+ [cytosol] <-> H2O [cytosol] + 4 H+ [extracellular space] + 2 Cytochrome c3+ [cytosol]. cytochrome-c oxidase (H+/e- = 2) (EC 1.9.3.1), encoded by SVI_RS00875 and SVI_RS00890 and SVI_RS00885.
- H2O [cytosol] + ATP [cytosol] + D-Ribose [cytosol] -> ADP [cytosol] + Phosphate [cytosol] + H+ [cytosol] + D-Ribose [extracellular space]. D-ribose transport out via ABC system (EC 3.A.1.2.-), encoded by SVI_RS03020 and SVI_RS03005 and SVI_RS03015 and SVI_RS03010.
- H+ [extracellular space] + L-Tyrosine [extracellular space] <-> H+ [cytosol] + L-Tyrosine [cytosol]. TYRt6 (EC 2.A.3.1.-), encoded by SVI_RS17245.
- H2O [cytosol] + ATP [cytosol] + Mn2+ [extracellular space] -> ADP [cytosol] + Phosphate [cytosol] + Mn2+ [cytosol] + H+ [cytosol]. ABC-type manganese permease complex (EC 3.6.3.35, 3.A.1.15.-, 7.2.2.c), encoded by SVI_RS14255 and SVI_RS14260 and SVI_RS14270.
- O2 [extracellular space] <-> O2 [cytosol]. O2 transport via diffusion, no gene assigned.
- H2O [cytosol] + ATP [cytosol] + Vitamin B12 [extracellular space] -> ADP [cytosol] + Phosphate [cytosol] + H+ [cytosol] + Vitamin B12 [cytosol]. Vitamin ABC transport, encoded by SVI_RS03150 and SVI_RS03110.
- H+ [extracellular space] + L-Valine [extracellular space] <-> H+ [cytosol] + L-Valine [cytosol]. L-valine transport in via proton symport, encoded by SVI_RS05025 and SVI_RS03455.
- H+ [extracellular space] + Uracil [extracellular space] <-> H+ [cytosol] + Uracil [cytosol]. Uracil permease (EC 2.A.40.-.-), encoded by SVI_RS08910.
- H+ [extracellular space] + ocdca [extracellular space] <-> H+ [cytosol] + ocdca [cytosol]. Octadecanoate transport via proton symport, encoded by SVI_RS19125 and SVI_RS13740.
- CO2 [extracellular space] <-> CO2 [cytosol]. CO2 transporter via diffusion, no gene assigned.
- 4-Hydroxy-benzylalcohol [cytosol] -> 4-Hydroxy-benzylalcohol [extracellular space]. transport of 4-hydroxybenzyl alcohol [extraorganism-cytosol](passive), no gene assigned.
- Cl- [extracellular space] -> Cl- [cytosol]. chlorideion transport out via diffusion, no gene assigned.
- H2O [cytosol] + ATP [cytosol] + Cu2+ [extracellular space] -> ADP [cytosol] + Phosphate [cytosol] + Cu2+ [cytosol] + H+ [cytosol]. Copper transport via ABC system, encoded by SVI_RS10180 and SVI_RS14560.
- H2O [cytosol] + ATP [cytosol] + Cu2+ [cytosol] -> ADP [cytosol] + Phosphate [cytosol] + Cu2+ [extracellular space] + H+ [cytosol]. Copper-transporting ATPase (EC 3.6.3.-, 3.6.3.4, 3.A.3.-.-), encoded by SVI_RS10180 and SVI_RS14560.
- H2O [cytosol] + ATP [cytosol] + Mg [extracellular space] -> ADP [cytosol] + Phosphate [cytosol] + H+ [cytosol] + Mg [cytosol]. Mg2+-importing ATPase (EC 3.6.3.2, 7.2.2.m), no gene assigned.
- Mg [cytosol] <-> Mg [extracellular space]. magnesium transport in/out via permease (no H+) (EC 1.A.35.-.-), encoded by SVI_RS08130.